1496.3130.PATRIC.KEGGprot.bhi (csbl/cdifficile_diet_interactions): Fatty acid biosynthesis
Organism: an organism or community that the file does not name
22 reactions and 15 genes.
The model file names no subsystems; reactions are grouped by the subsystem or pathway that their identifiers have in BiGG, VMH, KEGG or MetaCyc, so a group may be only a fragment of its pathway.
Identifiers like bhy:BHWA1_00910 are KEGG genes, often of other species, which seem to stand in for this genome's matching genes.

1. 3-Oxo-Dodecanoyl-[Acyl-Carrier Protein] Reductase, EC 1.1.1.100, 2.3.1.85, 2.3.1.86
   D-3-Hydroxydodecanoyl-[acp] + NADP <-> 3-oxododecanoyl-acp + NADPH  (cytosol)
   Genes: bhy:BHWA1_00910 or cdf:CD630_11820 or cdf:CD630_25770 or dwd:DSCW_59070

2. 3-oxo-dodecanoyl-[acyl-carrier protein] synthase, EC 2.3.1.179, 2.3.1.180, 2.3.1.41
   Decanoyl-ACP + Malonyl-acyl-carrierprotein- <-> CO2 + 3-oxododecanoyl-acp + ACP  (cytosol)
   Genes: cdf:CD630_11840

3. 3-oxo-hexanoyl-[acyl-carrier protein] synthase, EC 2.3.1.179, 2.3.1.180, 2.3.1.41
   Butyryl-ACP + Malonyl-acyl-carrierprotein- <-> CO2 + 3-Oxohexanoyl-[acp] + ACP  (cytosol)
   Genes: cdf:CD630_11840

4. 3-Hydroxyhexanoyl-[Acyl-Carrier Protein] Reductase, EC 1.1.1.100, 2.3.1.85, 2.3.1.86
   D-3-Hydroxyhexanoyl-[acp] + NADP <-> 3-Oxohexanoyl-[acp] + NADPH  (cytosol)
   Genes: bhy:BHWA1_00910 or cdf:CD630_11820 or cdf:CD630_25770 or dwd:DSCW_59070

5. 3-oxo-decanoyl-[acyl-carrier protein] synthase, EC 2.3.1.179, 2.3.1.180, 2.3.1.41
   Octanoyl-ACP + Malonyl-acyl-carrierprotein- <-> 3-oxodecanoyl-acp + CO2 + ACP  (cytosol)
   Genes: cdf:CD630_11840

6. Beta-Ketoacyl-Acp Synthetase, EC 2.3.1.179, 2.3.1.180, 2.3.1.41
   Dodecanoyl-ACP + Malonyl-acyl-carrierprotein- <-> CO2 + 3-oxotetradecanoyl-acp + ACP  (cytosol)
   Genes: cdf:CD630_11840

7. 3-Oxo-Meristoyl-[Acyl-Carrier Protein] Reductase, EC 1.1.1.100, 2.3.1.85, 2.3.1.86
   HMA + NADP <-> 3-oxotetradecanoyl-acp + NADPH  (cytosol)
   Genes: bhy:BHWA1_00910 or cdf:CD630_11820 or cdf:CD630_25770 or dwd:DSCW_59070

8. 3-oxo-octanoyl-[acyl-carrier protein] synthase, EC 2.3.1.179, 2.3.1.180, 2.3.1.41
   Hexanoyl-ACP + H+ + Malonyl-acyl-carrierprotein- <-> 3-oxooctanoyl-acp + CO2 + ACP  (cytosol)
   Genes: cdf:CD630_11840

9. Acetoacetyl-[Acyl-Carrier Protein] Synthase, EC 2.3.1.179, 2.3.1.180, 2.3.1.41
   Acetyl-ACP + Malonyl-acyl-carrierprotein- <-> Acetoacetyl-ACP + CO2 + ACP  (cytosol)
   Genes: cdf:CD630_11840

10. 3-Oxoacyl-[Acyl-Carrier-Protein] Synthase Homolog, EC 2.3.1.-, 2.3.1.179, 2.3.1.41
   hexadecanoyl-acp + H+ + Malonyl-acyl-carrierprotein- <-> 3-Oxostearoyl-[acp] + CO2 + ACP  (cytosol)
   Genes: cdf:CD630_11840

11. ACCOACr, EC 6.4.1.2
   H2CO3 + ATP + Acetyl-CoA -> Malonyl-CoA + ADP + Phosphate + H+  (cytosol)
   Genes: cdf:CD630_19370 or cdf:CD630_19360 or cdf:CD630_19380 or cdf:CD630_19390

12. Fatty-Acid Synthase, EC 2.3.1.85, 2.3.1.86, 4.2.1.58
   (R)-3-Hydroxyoctanoyl-[acyl-carrier protein] <-> (2E)-Octenoyl-[acp] + H2O  (cytosol)
   Genes: cdf:CD630_01280

13. Trans Oct-2-Enoyl-[Acp] Reductase, EC 1.3.1.9, 2.3.1.86
   NAD + Octanoyl-ACP <-> NADH + H+ + (2E)-Octenoyl-[acp]  (cytosol)
   Genes: cdf:CD630_11800

14. Fatty-Acid Synthase, EC 2.3.1.85, 2.3.1.86, 4.2.1.58
   D-3-Hydroxyhexanoyl-[acp] <-> (2E)-Hexenoyl-[acp] + H2O  (cytosol)
   Genes: cdf:CD630_01280

15. Trans Hex-2-Enoyl-[Acp]-Reductase, EC 1.3.1.9, 2.3.1.86
   NAD + Hexanoyl-ACP <-> NADH + H+ + (2E)-Hexenoyl-[acp]  (cytosol)
   Genes: cdf:CD630_11800

16. Fatty-Acid Synthase, EC 2.3.1.85, 2.3.1.86, 4.2.1.58
   (R)-3-Hydroxydecanoyl-[acyl-carrier protein] <-> (2E)-Decenoyl-[acp] + H2O + H+  (cytosol)
   Genes: cdf:CD630_01280

17. Crotonoyl-[Acyl-Carrier-Protein] Hydratase, EC 4.2.1.58
   (R)-3-Hydroxybutanoyl-[acyl-carrier protein] <-> But-2-enoyl-[acyl-carrier protein] + H2O  (cytosol)
   Genes: cdf:CD630_01280

18. Fatty-Acid Synthase, EC 2.3.1.85, 2.3.1.86, 4.2.1.58
   D-3-Hydroxydodecanoyl-[acp] <-> (2E)-Dodecenoyl-[acp] + H2O  (cytosol)
   Genes: cdf:CD630_01280

19. Trans Dodec-2-Enoyl-[Acp] Reductase, EC 1.3.1.9, 2.3.1.86
   NAD + Dodecanoyl-ACP <-> NADH + 2 H+ + (2E)-Dodecenoyl-[acp]  (cytosol)
   Genes: cdf:CD630_11800

20. Fatty-Acid Synthase, EC 2.3.1.85, 2.3.1.86, 4.2.1.59
   HMA <-> (2E)-Tetradecenoyl-[acp] + H2O  (cytosol)
   Genes: cdf:CD630_01280

21. Fatty-Acid Synthase, EC 2.3.1.85, 2.3.1.86, 4.2.1.61
   R-3-hydroxypalmitoyl-acyl-carrierprotein- + 2 H+ <-> (2E)-Hexadecenoyl-[acp] + H2O  (cytosol)
   Genes: cdf:CD630_01280

22. Acyl-Coenzyme A Ligase, EC 6.2.1.3
   Palmitate + ATP + CoA -> Palmitoyl-CoA + PPi + AMP + H+  (cytosol)
   Genes: bgm:CAL15_20670 or ipo:Ilyop_2170 or cdy:F3K33_18190 or csr:Cspa_c50310